Model Exported from COBRA Toolbox (hongzhonglu/yeast_GEM_multi_omics_analysis): Oxidative phosphorylation
Organism: Saccharomyces cerevisiae S288C
11 reactions and 54 genes.

1. ATP synthase
   ADP + 3 H+ + phosphate → ATP + 2 H+ + H2O  (cytoplasm)
   Genes: ATP8 [Q0080] and ATP6 [Q0085] and OLI1 [Q0130] and ATP1 [YBL099W] and ATP3 [YBR039W] and ATP16 [YDL004W] and ATP5 [YDR298C] and ATP17 [YDR377W] and ATP2 [YJR121W] and ATP7 [YKL016C] and ATP14 [YLR295C] and ATP18 [YML081C-A] and ATP4 [YPL078C] and ATP15 [YPL271W] and TIM11 [YDR322C-A] and ATP20 [YPR020W] and ATP19 [YOL077W-A]

2. inorganic diphosphatase
   diphosphate + H2O → H+ + 2 phosphate  (cytoplasm)
   Genes: IPP1 [YBR011C]

3. inorganic diphosphatase
   diphosphate + H2O → H+ + 2 phosphate  (cytoplasm)
   Genes: PPA2 [YMR267W]

4. NADH dehydrogenase, cytosolic/mitochondrial
   H+ + NADH + ubiquinone-6 → NAD + ubiquinol-6  (cytoplasm)
   Genes: NDE2 [YDL085W] or NDE1 [YMR145C]

5. NADH:ubiquinone oxidoreductase
   H+ + NADH + ubiquinone-6 → NAD + ubiquinol-6  (cytoplasm)
   Genes: NDI1 [YML120C]

6. polyphosphate phosphohydrolase, v
   H2O + polyphosphate ⇌ H+ + 2 phosphate  (cytoplasm)
   Genes: PPX1 [YHR201C] or PPN1 [YDR452W]
   Note: Volatile esters and polyphosphate curation (PR #337)

7. polyphosphate phosphohydrolase, m
   H2O + polyphosphate ⇌ H+ + 2 phosphate  (cytoplasm)
   Genes: PPX1 [YHR201C] or PPN1 [YDR452W]
   Note: Volatile esters and polyphosphate curation (PR #337)

8. polyphosphate phosphohydrolase, n
   H2O + polyphosphate ⇌ H+ + 2 phosphate  (cytoplasm)
   Genes: PPX1 [YHR201C] or PPN1 [YDR452W]
   Note: Volatile esters and polyphosphate curation (PR #337)

9. ferrocytochrome-c:oxygen oxidoreductase
   ferrocytochrome c + 1.266 H+ + 0.25 oxygen → ferricytochrome c + 0.633 H+ + 0.5 H2O  (cytoplasm)
   Genes: (COX1 [Q0045] and COX2 [Q0250] and COX3 [Q0275] and COX9 [YDL067C] and CYC7 [YEL039C] and COX4 [YGL187C] and COX13 [YGL191W] and COX6 [YHR051W] and COX5B [YIL111W] and COX12 [YLR038C] and COX8 [YLR395C] and COX7 [YMR256C]) or (COX1 [Q0045] and COX2 [Q0250] and COX3 [Q0275] and COX9 [YDL067C] and CYC7 [YEL039C] and COX4 [YGL187C] and COX13 [YGL191W] and COX6 [YHR051W] and COX12 [YLR038C] and COX8 [YLR395C] and COX7 [YMR256C] and COX5A [YNL052W]) or (COX1 [Q0045] and COX2 [Q0250] and COX3 [Q0275] and COX9 [YDL067C] and COX4 [YGL187C] and COX13 [YGL191W] and COX6 [YHR051W] and COX5B [YIL111W] and CYC1 [YJR048W] and COX12 [YLR038C] and COX8 [YLR395C] and COX7 [YMR256C]) or (COX1 [Q0045] and COX2 [Q0250] and COX3 [Q0275] and COX9 [YDL067C] and COX4 [YGL187C] and COX13 [YGL191W] and COX6 [YHR051W] and CYC1 [YJR048W] and COX12 [YLR038C] and COX8 [YLR395C] and COX7 [YMR256C] and COX5A [YNL052W]) or (COX1 [Q0045] and COX2 [Q0250] and COX3 [Q0275] and COX9 [YDL067C] and COX23 [YHR116W] and COX20 [YDR231C] and COX18 [YGR062C] and COX16 [YJL003W] and COX11 [YPL132W] and COX19 [YLL018C-A])
   Note: MetaNetX ID curated (PR #220)

10. ubiquinol:ferricytochrome c reductase
   2 ferricytochrome c + 1.266 H+ + ubiquinol-6 → 2 ferrocytochrome c + 2.532 H+ + ubiquinone-6  (cytoplasm)
   Genes: (COB [Q0105] and COR1 [YBL045C] and QCR7 [YDR529C] and RIP1 [YEL024W] and CYC7 [YEL039C] and QCR6 [YFR033C] and QCR9 [YGR183C] and QCR10 [YHR001W-A] and QCR8 [YJL166W] and CYT1 [YOR065W] and QCR2 [YPR191W]) or (COB [Q0105] and COR1 [YBL045C] and QCR7 [YDR529C] and RIP1 [YEL024W] and QCR6 [YFR033C] and QCR9 [YGR183C] and QCR10 [YHR001W-A] and QCR8 [YJL166W] and CYC1 [YJR048W] and CYT1 [YOR065W] and QCR2 [YPR191W])

11. thiosulfate:ferricytochrome-c oxidoreductase
   2 ferricytochrome c + 2 thiosulfate ⇌ 2 ferrocytochrome c + tetrathionate  (cytoplasm)
   Note: added after the Biolog update (PR #149); R00029;tetrathionate_S Source | MetaNetX ID curated (PR #220) | KEGG ID curated (PR #220) | model.S(2597,3743) curated (PR #222) | model.S(2598,3743) curated (PR #222)

Genes: ATP8, ATP6, OLI1, ATP1, ATP3, ATP16, ATP5, ATP17, ATP2, ATP7, ATP14, ATP18, ATP4, ATP15, TIM11, ATP20, ATP19, COX1, COX2, COX3, COX9, CYC7, COX4, COX13, COX6, COX5B, COX12, COX8, COX7, COX5A, CYC1, COX23, COX20, COX18, COX16, COX11, COX19, COB, COR1, QCR7, RIP1, QCR6, QCR9, QCR10, QCR8, CYT1, QCR2, IPP1, PPA2, NDE2, NDE1, NDI1, PPX1, PPN1